One subsystem of P_copri_DSM18205 (cumbof/muODE), a genome-scale metabolic model of an organism or community that the file does not name: 18 reactions and 1 gene.

1. Tryptamine:oxygen oxidoreductase(deaminating)(flavin-containing), EC 1.4.3.4
   H2O + O2 + Tryptamine → NH3 + H2O2 + Indoleacetaldehyde  (cytosol)
   Genes: NZ_GG662014_1_486
   KEGG R02173; MetaNetX MNXR104952

2. Tyramine:oxygen oxidoreductase(deaminating)(flavin-containing), EC 1.4.3.4
   H2O + O2 + Tyramine → NH3 + H2O2 + 4-Hydroxyphenylacetaldehyde  (cytosol)
   Genes: NZ_GG662014_1_486
   KEGG R02382; MetaNetX MNXR104996

3. Aminoacetone:oxygen oxidoreductase(deaminating)(flavin-containing), EC 1.4.3.4
   H2O + O2 + Aminoacetone → NH3 + 2-Oxopropanal + H2O2  (cytosol)
   Genes: NZ_GG662014_1_486
   KEGG R02529; MetaNetX MNXR95149

4. 4-[(1R)-2-Amino-1-hydroxyethyl]-1,2-benzenediol:oxygen oxidoreductase(deaminating)(flavin-containing), EC 1.4.3.4
   H2O + O2 + Arterenol → NH3 + H2O2 + 3,4-Dihydroxymandelaldehyde  (cytosol)
   Genes: NZ_GG662014_1_486
   KEGG R02532; MetaNetX MNXR94988

5. Phenethylamine:oxygen oxidoreductase (deaminating), EC 1.4.3.4
   H2O + O2 + Phenethylamine → NH3 + H2O2 + alpha-Tolualdehyde  (cytosol)
   Genes: NZ_GG662014_1_486
   KEGG R02613; MetaNetX MNXR102461

6. 5-Hydroxytryptamine:oxygen oxidoreductase(deaminating)(flavin-containing), EC 1.4.3.4
   H2O + O2 + Serotonin → NH3 + H2O2 + 5-Hydroxyindoleacetaldehyde  (cytosol)
   Genes: NZ_GG662014_1_486
   KEGG R02908; MetaNetX MNXR95082

7. 4-[(1R)-1-Hydroxy-2-(methylamino)ethyl]-1,2-benzenediol:oxygen oxidoreductase(deaminating)(flavin-containing), EC 1.4.3.4
   H2O + O2 + L-Adrenaline → H2O2 + Methanamine + 3,4-Dihydroxymandelaldehyde  (cytosol)
   Genes: NZ_GG662014_1_486
   KEGG R02919; MetaNetX MNXR107825

8. N-Acetylputrescine:oxygen oxidoreductase(deaminating)(flavin-containing), EC 1.4.3.4
   H2O + O2 + N-Acetylputrescine → NH3 + H2O2 + N4-Acetylaminobutanal  (cytosol)
   Genes: NZ_GG662014_1_486
   KEGG R04025; MetaNetX MNXR95900

9. 4-(2-Aminoethyl)-1,2-benzenediol:oxygen oxidoreductase(deaminating)(flavin-containing), EC 1.4.3.4
   H2O + O2 + Dopamine → NH3 + H2O2 + Protocatechuatealdehyde  (cytosol)
   Genes: NZ_GG662014_1_486
   KEGG R04300; MetaNetX MNXR94989

10. N-Methylhistamine:oxygen oxidoreductase (deaminating) (copper-containing), EC 1.4.3.4
   H2O + O2 + 3-Methylhistamine → NH3 + H2O2 + Methylimidazoleacetaldehyde  (cytosol)
   Genes: NZ_GG662014_1_486
   KEGG R04674; MetaNetX MNXR109037

11. 3-Methoxytyramine:oxygen oxidoreductase (deaminating) (copper-containing), EC 1.4.3.4
   H2O + O2 + 3-Methoxytyramine → NH3 + H2O2 + 3-Methoxy-4-hydroxyphenylacetaldehyde  (cytosol)
   Genes: NZ_GG662014_1_486
   KEGG R04890; MetaNetX MNXR94931

12. L-Normetanephrine:oxygen oxidoreductase (deaminating) (copper-containing), EC 1.4.3.4
   H2O + O2 + L-Normetanephrine → NH3 + H2O2 + 3-Methoxy-4-hydroxyphenylglycolaldehyde  (cytosol)
   Genes: NZ_GG662014_1_486
   KEGG R04893; MetaNetX MNXR109198

13. L-Metanephrine:oxygen oxidoreductase (deaminating) (flavin-containing), EC 1.4.3.4
   H2O + O2 + L-Metanephrine → H2O2 + Methanamine + 3-Methoxy-4-hydroxyphenylglycolaldehyde  (cytosol)
   Genes: NZ_GG662014_1_486
   KEGG R04894; MetaNetX MNXR109199

14. 3-Hydroxykynurenamine:oxygen oxidoreductase(deaminating)(flavin-containing), EC 1.4.3.4
   O2 + 3-Hydroxykynurenamine → NH3 + H2O2 + Quinoline-4,8-diol  (cytosol)
   Genes: NZ_GG662014_1_486
   KEGG R04907; MetaNetX MNXR94907

15. 5-Hydroxykynurenamine:oxygen oxidoreductase(deaminating)(flavin-containing), EC 1.4.3.4
   O2 + 5-Hydroxykynurenamine → NH3 + H2O2 + Quinoline-4,6-diol  (cytosol)
   Genes: NZ_GG662014_1_486

16. didemethylcitalopram:oxygen oxidoreductase(deaminating)(flavin-containing), EC 1.4.3.4
   H2O + O2 + Didemethylcitalopram → NH3 + H2O2 + Citalopram aldehyde  (cytosol)
   Genes: NZ_GG662014_1_486
   KEGG R08348; MetaNetX MNXR97217

17. Citalopram:oxygen oxidoreductase(deaminating)(flavin-containing), EC 1.4.3.4
   H2O + O2 + Citalopram → H2O2 + Citalopram aldehyde + (CH3)2NH  (cytosol)
   Genes: NZ_GG662014_1_486
   KEGG R08346; MetaNetX MNXR111897

18. Demethylcitalopram:oxygen oxidoreductase(deaminating)(flavin-containing), EC 1.4.3.4
   H2O + O2 + Demethylcitalopram → H2O2 + Methanamine + Citalopram aldehyde  (cytosol)
   Genes: NZ_GG662014_1_486
   KEGG R08347; MetaNetX MNXR111898

Subsystem: L-tryptophan degradation VI (via tryptamine)